Glycolysis / Gluconeogenesis in Achromobacter xylosoxidans
Subsystem of Achromobacter xylosoxidans GCA_001276005.1 (cristalzucsd/Achromobacter_xylosoxidans), a genome-scale metabolic model of Achromobacter xylosoxidans. It holds 19 reactions and 23 genes.
The model file names no subsystems; reactions are grouped by the subsystem or pathway that their identifiers have in BiGG, VMH, KEGG or MetaCyc, so a group may be only a fragment of its pathway.

- D-Fructose 1,6-bisphosphate + H2O → Phosphate + D-Fructose 6-phosphate in the cytoplasm. Fructose-bisphosphatase (EC 3.1.3.11), encoded by G_KOQ20231__46__1. Rhea 11067, 11065; MetaNetX MNXR99465.
- D-Glucose 6-phosphate ⇌ D-Fructose 6-phosphate in the cytoplasm. Glucose-6-phosphate isomerase (EC 5.3.1.9), encoded by G_KOQ26660__46__1 or G_KOQ28755__46__1. MetaNetX MNXR102535.
- D-Fructose 6-phosphate ⇌ Glyceraldehyde 3-phosphate + Dihydroxyacetone in the cytoplasm. Fructose 6-phosphate aldolase (EC 4.1.2), encoded by G_KOQ22430__46__1. Rhea 28002, 28003; MetaNetX MNXR99075.
- D-Fructose 1,6-bisphosphate ⇌ Dihydroxyacetone phosphate + Glyceraldehyde 3-phosphate in the cytoplasm. Fructose-bisphosphate aldolase (EC 4.1.2.13), encoded by G_KOQ26569__46__1. Rhea 14729, 14732; KEGG R01068; MetaNetX MNXR99459.
- Dihydroxyacetone phosphate ⇌ Glyceraldehyde 3-phosphate in the cytoplasm. Triose-phosphate isomerase (EC 5.3.1.1), encoded by G_KOQ27569__46__1. Rhea 18587, 18588; KEGG R01015; MetaNetX MNXR104918.
- NAD+ + Glyceraldehyde 3-phosphate + Phosphate ⇌ 3-Phospho-D-glyceroyl phosphate + H+ + NADH in the cytoplasm. Glyceraldehyde-3-phosphate dehydrogenase (EC 1.2.1.12, 1.2.1.59), encoded by G_KOQ23814__46__1. Rhea 10303, 10300; KEGG R01061; MetaNetX MNXR100040.
- 3-Phospho-D-glycerate + ATP ⇌ 3-Phospho-D-glyceroyl phosphate + ADP in the cytoplasm. Phosphoglycerate kinase (EC 2.7.2.3), encoded by G_KOQ23813__46__1. Rhea 14801, 14804; KEGG R01512; MetaNetX MNXR102538.
- H+ + ATP + D-Glucose 1-phosphate → ADPglucose + Diphosphate in the cytoplasm. Glucose-1-phosphate adenylyltransferase (EC 2.7.7.27), no gene assigned. Rhea 12122, 12121; KEGG R00948; MetaNetX MNXR100243.
- ADPglucose → H+ + ADP + Glycogen in the cytoplasm. Glycogen synthase (ADPGlc) (EC 2.4.1.21), encoded by G_KOQ25883__46__1. MetaNetX MNXR100223.
- Glycogen → Branching glycogen in the cytoplasm. 1,4-alpha-glucan branching enzyme (glycogen -> bglycogen) (EC 2.4.1.18), encoded by G_KOQ21118__46__1. MetaNetX MNXR100155.
- Branching glycogen → Glycogen in the cytoplasm. Glycogen debranching enzyme (bglycogen -> glycogen) (EC 2.4.1.18), encoded by G_KOQ21118__46__1. MetaNetX MNXR100155.
- D-Glucose 1-phosphate + H2O → Phosphate + D-Glucose in the cytoplasm. Glucose-1-phosphatase (EC 3.1.3.10), no gene assigned. Rhea 19933, 19936; KEGG R00304; MetaNetX MNXR99844.
- D-Glycerate 2-phosphate ⇌ Phosphoenolpyruvate + H2O in the cytoplasm. Enolase (EC 4.2.1.11), encoded by G_KOQ20077__46__1. Rhea 10166, 10165; KEGG R00658; MetaNetX MNXR97932.
- Phosphoenolpyruvate + H+ + ADP → ATP + Pyruvate in the cytoplasm. Pyruvate kinase (EC 2.7.1.40), encoded by G_KOQ27790__46__1. Rhea 18160, 18159; KEGG R00200; MetaNetX MNXR103371.
- ATP + H2O + Pyruvate → Phosphoenolpyruvate + 2 H+ + Phosphate + AMP in the cytoplasm. Phosphoenolpyruvate synthase (EC 2.7.9.2), encoded by G_KOQ24986__46__1 or G_KOQ22770__46__1 or G_KOQ20580__46__1. Rhea 11364, 11367; KEGG R00199; MetaNetX MNXR103140.
- NAD+ + Pyruvate + CoA → Acetyl-CoA + NADH + CO2 in the cytoplasm. Pyruvate dehydrogenase (EC 1.8.1.4, 1.2.1.51, 1.2.4.1, 2.3.1.12), encoded by (G_KOQ23764__46__1 or G_KOQ23923__46__1 or G_KOQ23923__46__1 or G_KOQ23118__46__1 or G_KOQ23118__46__1) and G_KOQ23117__46__1 and G_KOQ23116__46__1 and G_KOQ29318__46__1. Rhea 28043, 28045; KEGG R00209; MetaNetX MNXR102425.
- H2O + D-Glucose 1-phosphate → D-Glucose + Phosphate in the periplasm. Glucose-1-phosphatase (EC 3.1.3.10), no gene assigned. Rhea 19933, 19936; KEGG R00304; MetaNetX MNXR99844.
- D-Glycerate 2-phosphate ⇌ 3-Phospho-D-glycerate in the cytoplasm. Phosphoglycerate mutase (EC 5.4.2.1, 5.4.2.11, 5.4.2.12), encoded by G_KOQ18716__46__1. Rhea 15902, 15903; KEGG R01518; MetaNetX MNXR102547.
- H2O + D-Glucose 6-phosphate → Phosphate + D-Glucose in the cytoplasm. Glucose-6-phosphate phosphatase (EC 3.1.3.9, 3.1.3.58), encoded by G_KOQ19439__46__1. Rhea 16691, 16689; KEGG R00303; MetaNetX MNXR99912.